EMBL GEMs Desulfovibrio desulfuricans subsp desulfuricans str ATCC 27774: Citric Acid Cycle
Organism: Desulfovibrio desulfuricans subsp desulfuricans str ATCC 27774
9 reactions and 7 genes.
The model file names no subsystems; reactions are grouped by the subsystem or pathway that their identifiers have in BiGG, VMH, KEGG or MetaCyc, so a group may be only a fragment of its pathway.

1. Oxoglutarate dehydrogenase (dihydrolipoamide S-succinyltransferase) (AKGDb), EC 2.3.1.61
   CoA + S Succinyldihydrolipoamide → Succinyl-CoA + Dihydrolipoamide  (cytosol)

2. Fumarase (FUM), EC 4.2.1.2
   Fumarate + H2O ⇌ L-Malate  (cytosol)
   Genes: WP_012625154.1 and WP_012625155.1

3. Malate dehydrogenase (MDH), EC 1.1.1.37
   L-Malate + NAD+ ⇌ H+ + NADH + Oxaloacetate  (cytosol)
   Genes: WP_081428280.1

4. Citrate synthase (CS), EC 2.3.3.3
   Acetyl-CoA + H2O + Oxaloacetate → Citrate + CoA + H+  (cytosol)
   Genes: WP_012623754.1

5. Aconitase (ACONT), EC 4.2.1.3
   Citrate ⇌ Isocitrate  (cytosol)
   Genes: WP_012623751.1

6. Aconitase (half-reaction B, Isocitrate hydro-lyase) (ACONTb), EC 4.2.1.3
   Cis-Aconitate + H2O ⇌ Isocitrate  (cytosol)
   Genes: WP_012623751.1

7. Isocitrate dehydrogenase (NADP) (ICDHyr), EC 1.1.1.42
   Isocitrate + NADP+ ⇌ 2-Oxoglutarate + CO2 + NADPH  (cytosol)
   Genes: WP_012623753.1

8. Aconitase (half-reaction A, Citrate hydro-lyase) (ACONTa), EC 4.2.1.3
   Citrate ⇌ Cis-Aconitate + H2O  (cytosol)
   Genes: WP_012623751.1

9. Succinate dehydrogenase (SUCD1), EC 1.3.5.1
   FADH2 + Fumarate → FAD + Succinate  (cytosol)
   Genes: WP_012625272.1